Propanoate metabolism in an organism or community that the file does not name
Subsystem of Glutamicibacter_sp_S15_bc15_testmultiplegenomes (TheMEMOLab/SalmonMicrobialGenomeAtlas_SMGA), a genome-scale metabolic model of an organism or community that the file does not name. It holds 6 reactions and 14 genes.

1. Acetoacetyl Coenzyme A:Acetate Coa-Transferase (AACOAT), EC 6.2.1.16
   Acetoacetate + ATP + CoA → Acetoacetyl-CoA + AMP + Diphosphate  (cytosol)
   Genes: (Glutamicibacter_sp._S15_bc15__testmultiplegenomes.RAST.CDS.1317 or Glutamicibacter_sp._S15_bc15__testmultiplegenomes.RAST.CDS.931 or Glutamicibacter_sp._S15_bc15__testmultiplegenomes.RAST.CDS.979 or Glutamicibacter_sp._S15_bc15__testmultiplegenomes.RAST.CDS.3869 or Glutamicibacter_sp._S15_bc15__testmultiplegenomes.RAST.CDS.3784 or Glutamicibacter_sp._S15_bc15__testmultiplegenomes.RAST.CDS.1863 or Glutamicibacter_sp._S15_bc15__testmultiplegenomes.RAST.CDS.3105 or Glutamicibacter_sp._S15_bc15__testmultiplegenomes.RAST.CDS.343) or Glutamicibacter_sp._S15_bc15__testmultiplegenomes.RAST.CDS.343

2. 2-Methylcitrate Synthase (MCITS), EC 2.3.3.5
   H2O + Oxaloacetate + Propanoyl-CoA → 2-methylcitrate(3-) + CoA + H+  (cytosol)
   Genes: Glutamicibacter_sp._S15_bc15__testmultiplegenomes.RAST.CDS.1824

3. 2-methylcitrate dehydratase (MCITD), EC 4.2.1.79
   2-methylcitrate(3-) → (Z)-but-2-ene-1,2,3-tricarboxylate + H2O  (cytosol)
   Genes: Glutamicibacter_sp._S15_bc15__testmultiplegenomes.RAST.CDS.1826 or Glutamicibacter_sp._S15_bc15__testmultiplegenomes.RAST.CDS.1827

4. 2-Methylisocitrate Dehydratase (MICITDr), EC 4.2.1.99
   (Z)-but-2-ene-1,2,3-tricarboxylate + H2O ⇌ (2S,3R)-3-hydroxybutane-1,2,3-tricarboxylate  (cytosol)
   Genes: Glutamicibacter_sp._S15_bc15__testmultiplegenomes.RAST.CDS.2887

5. methylisocitrate lyase (MCITL2), EC 4.1.3.30
   (2S,3R)-3-hydroxybutane-1,2,3-tricarboxylate ⇌ Pyruvate + Succinate  (cytosol)
   Genes: Glutamicibacter_sp._S15_bc15__testmultiplegenomes.RAST.CDS.1825

6. Propionyl-CoA carboxylase (PPCOAC), EC 6.4.1.3
   ATP + Bicarbonate + Propanoyl-CoA → ADP + H+ + (S)-methylmalonyl-CoA(5-) + phosphate  (cytosol)
   Genes: Glutamicibacter_sp._S15_bc15__testmultiplegenomes.RAST.CDS.1385

Genes: Glutamicibacter_sp._S15_bc15__testmultiplegenomes.RAST.CDS.1317, Glutamicibacter_sp._S15_bc15__testmultiplegenomes.RAST.CDS.931, Glutamicibacter_sp._S15_bc15__testmultiplegenomes.RAST.CDS.979, Glutamicibacter_sp._S15_bc15__testmultiplegenomes.RAST.CDS.3869, Glutamicibacter_sp._S15_bc15__testmultiplegenomes.RAST.CDS.3784, Glutamicibacter_sp._S15_bc15__testmultiplegenomes.RAST.CDS.1863, Glutamicibacter_sp._S15_bc15__testmultiplegenomes.RAST.CDS.3105, Glutamicibacter_sp._S15_bc15__testmultiplegenomes.RAST.CDS.343, Glutamicibacter_sp._S15_bc15__testmultiplegenomes.RAST.CDS.1826, Glutamicibacter_sp._S15_bc15__testmultiplegenomes.RAST.CDS.1827, Glutamicibacter_sp._S15_bc15__testmultiplegenomes.RAST.CDS.1825, Glutamicibacter_sp._S15_bc15__testmultiplegenomes.RAST.CDS.1824, Glutamicibacter_sp._S15_bc15__testmultiplegenomes.RAST.CDS.2887, Glutamicibacter_sp._S15_bc15__testmultiplegenomes.RAST.CDS.1385